Fructose and mannose metabolism in an organism or community that the file does not name
Subsystem of SRR9222324.asm1 (Gibbons-Lab/2021_microbiome_course_data), a genome-scale metabolic model of an organism or community that the file does not name. It holds 9 reactions and 10 genes.
The model file names no subsystems; reactions are grouped by the subsystem or pathway that their identifiers have in BiGG, VMH, KEGG or MetaCyc, so a group may be only a fragment of its pathway.

- ATP + D-Galactose -> ADP + D-Galactose 6-phosphate + H+ in the cytosol. A6PAG, encoded by k141_34_128.
- ATP + Beta D-Galactose -> ADP + D-Galactose 6-phosphate + H+ in the cytosol. A6PAG2, encoded by k141_34_128.
- CTP + D-Fructose 6-phosphate -> CDP + D-Fructose 1,6-bisphosphate + H+ in the cytosol. CD6P, encoded by k141_39_424.
- D-Fructose 1-phosphate <-> Dihydroxyacetone phosphate + D-Glyceraldehyde in the cytosol. D Fructose 1 phosphate D glyceraldehyde 3 phosphate lyase (EC 4.1.2.13), encoded by k141_16_142 or k141_34_13. Rhea 30851, 30852; KEGG R02568; MetaNetX MNXR99460.
- D-Fructose 6-phosphate + ITP -> D-Fructose 1,6-bisphosphate + H+ + IDP in the cytosol. ID6P, encoded by k141_39_424.
- GTP + H+ + D-Mannose 1-phosphate -> GDP-D-mannose + Diphosphate in the cytosol. Mannose 1 phosphate guanylyltransferase (EC 2.7.7.13), encoded by k141_13_49 or k141_16_23. Rhea 15229, 15230; KEGG R00885; MetaNetX MNXR101375.
- H+ [extracellular space] + L-Rhamnose [extracellular space] -> H+ [cytosol] + L-Rhamnose [cytosol]. L-rhamnose transport via proton symport, encoded by k141_16_140. Rhea 29947, 29948; MetaNetX MNXR104041.
- NAD+ + D-Sorbitol -> D-Fructose + H+ + NADH in the cytosol. D sorbitol dehydrogenase  D fructose producing (EC 1.1.1.14, 1.1.1.15), encoded by k141_16_138 or k141_16_141 or k141_40_14. Rhea 33031, 33032; KEGG R00875; MetaNetX MNXR104283.
- D-Fructose 6-phosphate + UTP -> D-Fructose 1,6-bisphosphate + H+ + UDP in the cytosol. UTP:D-fructose-6-phosphate 1-phosphotransferase EC:2.7.1.11, encoded by k141_39_424. MetaNetX MNXR105312.